AGORA 1.03 Bacteroides plebeius M12, DSM 17135: genome-scale metabolic model of Bacteroides plebeius M12, DSM 17135
AGORA reconstructs the metabolism of human gut microbes semi-automatically (Magnusdottir et al. 2017, PMID 27893703).

The model has 1070 reactions, 976 metabolites and 684 genes. Metabolites by compartment: cytosol 880, extracellular space 96.

Subsystems (reactions, genes):
- Fatty acid synthesis: 117, 12
- Exchange/demand reaction: 110, 106
- Glycerophospholipid metabolism: 95, 12
- Transport, extracellular: 94, 44
- Nucleotide interconversion: 62, 29
- Lipopolysaccharide biosynthesis: 30, 12
- Cell wall biosynthesis: 28, 16
- Folate metabolism: 27, 18
- Glycolysis/gluconeogenesis: 25, 26
- Valine, leucine, and isoleucine metabolism: 24, 12
- Glycine, serine, alanine, and threonine metabolism: 19, 27
- Citric acid cycle: 18, 16
- Peptide metabolism: 18, 4
- Biotin metabolism: 17, 10
- NAD metabolism: 16, 13
- Pyrimidine synthesis: 15, 18
- Pentose and glucuronate interconversions: 14, 21
- Arginine and proline metabolism: 14, 17
- Methionine and cysteine metabolism: 14, 12
- Pentose phosphate pathway: 14, 15
- Fructose and mannose metabolism: 14, 14
- Vitamin B12 metabolism: 13, 7
- Aminosugar metabolism: 12, 22
- Purine synthesis: 12, 11
- Starch and sucrose metabolism: 12, 15
- Vitamin B2 metabolism: 12, 11
- Vitamin B6 metabolism: 11, 7
- Purine catabolism: 11, 8
- Pyruvate metabolism: 11, 14
- Histidine metabolism: 11, 8
- Reactions with no subsystem: 11, 23
- Phenylalanine metabolism: 11, 10
- CoA synthesis: 10, 9
- Alanine and aspartate metabolism: 10, 14
- Terpenoid backbone biosynthesis: 10, 7
- Ubiquinone and other terpenoid-quinone biosynthesis: 9, 7
- Tryptophan metabolism: 9, 8
- Pyrimidine catabolism: 9, 7
- Thiamine metabolism: 8, 11
- Lysine metabolism: 7, 7
- Plant polysaccharide degradation: 7, 7
- Urea cycle: 6, 6
- Glyoxylate and dicarboxylate metabolism: 6, 4
- Glutamate metabolism: 6, 9
- Galactose metabolism: 5, 29
- Propanoate metabolism: 5, 6
- Nucleotide salvage pathway: 4, 3
- Bile acid metabolism: 4, 1
- Tyrosine metabolism: 4, 2
- Inositol phosphate metabolism: 4, 2
- Unassigned: 4, 4
- Fatty acid oxidation: 3, 5
- ROS detoxification: 3, 4
- Miscellaneous: 2, 1
- Butanoate metabolism: 2, 2
- Nitrogen metabolism: 2, 4
- Cholesterol metabolism: 2, 2
- Nucleotide sugar metabolism: 2, 4
- Others: 2, 1
- Sulfur metabolism: 2, 3
- Aminobenzoate degradation: 1, 2
- Tropane, piperidine and pyridine alkaloid biosynthesis: 1, 0
- Phosphonate and phosphinate metabolism: 1, 1
- Methane metabolism: 1, 0
- Glutathione metabolism: 1, 4
- beta-Alanine metabolism: 1, 1
- Benzoate degradation: 1, 1
- tRNA Charging: 1, 1
- Tetrahydrobiopterin metabolism: 1, 2
- Squalene and cholesterol synthesis: 1, 1
- Aminophosphonate metabolism: 1, 1

Biomass reaction biomass536: 0.0078094 acyl carrier protein + 0.029088 Peptidoglycan polymer (n subunits) + 0.50006 L-alanine + 0.0078094 S-Adenosyl-L-methionine + 0.28827 L-argininium(1+) + 0.23468 L-asparagine + 0.23468 L-aspartate(1-) + 40.1701 ATP + 0.0078094 calcium(2+) + 0.0078094 Chloride + 0.0078094 Coenzyme A + 0.0078094 Co2+ + 0.029088 core oligosaccharide lipid A + 0.12988 CTP + 0.0078094 Cu2+ + 0.08898 L-cysteine + 0.011747 dATP + 0.011747 dCTP + 0.011747 dGTP + DNA replication + 0.011747 dTTP + 0.0078094 Flavin adenine dinucleotide oxidized + 0.0078094 Fe2+ + 0.0078094 Fe3+ + 0.25601 L-glutamine + 0.25601 L-glutamate(1-) + 0.5958 Glycine + 0.2091 GTP + 34.7965 Water + 0.092623 L-histidine + 0.28255 L-isoleucine + 0.0078094 potassium + 0.43866 L-leucine + 0.33355 L-lysinium(1+) + 0.14934 L-methionine + 0.0078094 magnesium + 0.0078094 Mn2+ + 0.0078094 Nicotinamide adenine dinucleotide + 0.0078094 Nicotinamide adenine dinucleotide phosphate + 0.18056 L-phenylalanine + 0.21543 L-proline + Protein biosynthesis + 0.0078094 Pyridoxal 5-phosphate + 0.0078094 Riboflavin + RNA transcription + 0.2097 L-serine + 0.0078094 sulfate + 0.24665 L-threonine + 0.055157 L-tryptophan + 0.13425 L-tyrosine + 0.029088 Undecaprenyl diphosphate + 0.14027 UTP + 0.4116 L-valine + 0.0078094 Zinc => 0.029088 Peptidoglycan polymer (n-1 subunits) + 40 ADP + 0.0078094 apoprotein + Produced biomass + 40 proton + 39.9922 hydrogenphosphate + 0.6024 Diphosphate